SRR9206423.asm1 (Gibbons-Lab/2021_microbiome_course_data): Metabolite Repair
Organism: an organism or community that the file does not name
8 reactions and 2 genes.
The model file names no subsystems; reactions are grouped by the subsystem or pathway that their identifiers have in BiGG, VMH, KEGG or MetaCyc, so a group may be only a fragment of its pathway.

reaction | equation | compartment | EC | gene rule | PMID
NADH hydratase | H2O + Nicotinamide adenine dinucleotide - reduced => (R)-NADHX | cytosol | - | k141_15_74 (can also be spontaneous) | -
NADHX epimerase | Adenosine 5'-(3-{5-[(2S)-5-carbamoyl-2-hydroxy-3,4-dihydropyridin-1-yl]-5-deoxy-?-D-ribofuranosyl} dihydrogen diphosphate) <=> (R)-NADHX | cytosol | - | k141_12_108 | -
NADH hydratase | H2O + Nicotinamide adenine dinucleotide - reduced => Adenosine 5'-(3-{5-[(2S)-5-carbamoyl-2-hydroxy-3,4-dihydropyridin-1-yl]-5-deoxy-?-D-ribofuranosyl} dihydrogen diphosphate) | cytosol | - | k141_15_74 (can also be spontaneous) | -
NADHX dehydratase | ADP + Adenosine 5'-(3-{5-[(2S)-5-carbamoyl-2-hydroxy-3,4-dihydropyridin-1-yl]-5-deoxy-?-D-ribofuranosyl} dihydrogen diphosphate) => AMP + H+ + Nicotinamide adenine dinucleotide - reduced + Phosphate | cytosol | - | k141_12_108 | -
NADPH hydratase | H2O + Nicotinamide adenine dinucleotide phosphate - reduced => (R)-NADPHX | cytosol | - | k141_15_74 (can also be spontaneous) | -
NADPHX epimerase | (R)-NADPHX <=> (S)-NADPHX | cytosol | - | k141_12_108 | -
NADPHX dehydratase | ADP + (S)-NADPHX => AMP + H+ + Nicotinamide adenine dinucleotide phosphate - reduced + Phosphate | cytosol | - | k141_12_108 | -
NADPH hydratase | H2O + Nicotinamide adenine dinucleotide phosphate - reduced => (S)-NADPHX | cytosol | - | k141_15_74 (can also be spontaneous) | -

Genes: k141_15_74, k141_12_108